One subsystem of filtered-Reactions.tbl (DriesClose/Validation-PaRMMoSaHN), a genome-scale metabolic model of an organism or community that the file does not name: 7 reactions and 13 genes.

reaction | equation | compartment | EC | gene rule | PMID
L-Aspartate-4-semialdehyde:NADP+ oxidoreductase (phosphorylating) | Phosphate + NADP + L-Aspartate4-semialdehyde <=> H+ + NADPH + 4-Phospho-L-aspartate | cytosol | 1.2.1.11 | HFBJIN_02905 or HFBJIN_09285 | -
L-Aspartate-4-semialdehyde hydro-lyase (adding pyruvate and cyclizing) | Pyruvate + L-Aspartate4-semialdehyde => H2O + H+ + (2S,4S)-4-Hydroxy-2,3,4,5-tetrahydrodipicolinate | cytosol | 4.3.3.7, 4.2.1.52 | HFBJIN_09280 or HFBJIN_24345 or HFBJIN_26000 | -
2,3,4,5-Tetrahydrodipicolinate:NAD+ oxidoreductase | H+ + NADH + (2S,4S)-4-Hydroxy-2,3,4,5-tetrahydrodipicolinate => H2O + NAD + tetrahydrodipicolinate | cytosol | 1.17.1.8, 1.3.1.26 | HFBJIN_09275 | -
2,3,4,5-Tetrahydrodipicolinate:NADP+ oxidoreductase | H+ + NADPH + (2S,4S)-4-Hydroxy-2,3,4,5-tetrahydrodipicolinate => H2O + NADP + tetrahydrodipicolinate | cytosol | 1.17.1.8, 1.3.1.26 | HFBJIN_09275 | -
LL-2,6-Diaminoheptanedioate 2-epimerase | LL-2,6-Diaminopimelate <=> meso-2,6-Diaminopimelate | cytosol | 5.1.1.7 | HFBJIN_00195 or HFBJIN_08650 | -
meso-2,6-diaminoheptanedioate carboxy-lyase (L-lysine-forming) | H+ + meso-2,6-Diaminopimelate => CO2 + L-Lysine | cytosol | 4.1.1.20 | HFBJIN_24400 | -
N-Succinyl-L-2,6-diaminoheptanedioate:2-oxoglutarate amino-transferase | 2-Oxoglutarate + N-Succinyl-L-2,6-diaminopimelate <=> L-Glutamate + N-Succinyl-L-2-amino-6-oxopimelate | cytosol | 2.6.1.17 | HFBJIN_10025 or HFBJIN_22345 or HFBJIN_22985 or HFBJIN_25260 | -

Genes: HFBJIN_24400, HFBJIN_02905, HFBJIN_09285, HFBJIN_09280, HFBJIN_24345, HFBJIN_26000, HFBJIN_00195, HFBJIN_08650, HFBJIN_09275, HFBJIN_10025, HFBJIN_22345, HFBJIN_22985, HFBJIN_25260

Subsystem: L-lysine biosynthesis I